Exchange/demand reaction in Bacteroides graminisolvens DSM 19988
Subsystem of AGORA 1.03 Bacteroides graminisolvens DSM 19988, a genome-scale metabolic model of Bacteroides graminisolvens DSM 19988. It holds 133 reactions and 99 genes.

- ATP + H2O → ADP + H+ + phosphate in the cytosol. Demand for ATP, Cytosolic, encoded by g.207058.CDS.897.
- → DNA replication in the cytosol. DNA replication, encoded by (g.207058.CDS.2329 or g.207058.CDS.2347 or g.207058.CDS.164 or g.207058.CDS.454) and g.207058.CDS.747 and g.207058.CDS.1202 and g.207058.CDS.1016 and g.207058.CDS.957 and g.207058.CDS.1057 and unknown genes and g.207058.CDS.1000 and g.207058.CDS.2661 and unknown genes and g.207058.CDS.1217 and g.207058.CDS.1523 and g.207058.CDS.242 and (g.207058.CDS.2484 or g.207058.CDS.1240) and unknown gene and g.207058.CDS.3168 and g.207058.CDS.552 and g.207058.CDS.1300 and g.207058.CDS.2071.
- → Protein biosynthesis in the cytosol. Protein biosynthesis, encoded by g.207058.CDS.327 and g.207058.CDS.1667 and g.207058.CDS.2364 and g.207058.CDS.2982 and g.207058.CDS.2154 and g.207058.CDS.2757 and g.207058.CDS.2259 and g.207058.CDS.1696 and g.207058.CDS.2738 and g.207058.CDS.810 and g.207058.CDS.2876 and g.207058.CDS.430 and g.207058.CDS.1421 and g.207058.CDS.2657 and g.207058.CDS.2065 and g.207058.CDS.2167 and g.207058.CDS.2340 and g.207058.CDS.2979 and g.207058.CDS.2977 and g.207058.CDS.2692 and g.207058.CDS.2412 and g.207058.CDS.2486 and g.207058.CDS.2855 and g.207058.CDS.1239 and unknown gene and g.207058.CDS.749 and g.207058.CDS.2119 and g.207058.CDS.2823 and g.207058.CDS.3025 and g.207058.CDS.947 and g.207058.CDS.2936 and g.207058.CDS.2557 and unknown gene and g.207058.CDS.2050 and g.207058.CDS.2366 and g.207058.CDS.2852 and g.207058.CDS.3013 and unknown gene and g.207058.CDS.894 and g.207058.CDS.2836 and g.207058.CDS.2083 and g.207058.CDS.814 and g.207058.CDS.1112 and g.207058.CDS.2767 and g.207058.CDS.2290 and g.207058.CDS.2216 and g.207058.CDS.903 and g.207058.CDS.920 and g.207058.CDS.2256 and g.207058.CDS.1570 and g.207058.CDS.334 and g.207058.CDS.1683 and g.207058.CDS.938 and g.207058.CDS.1245 and g.207058.CDS.1411 and g.207058.CDS.2921 and g.207058.CDS.441 and g.207058.CDS.2464 and g.207058.CDS.2496 and unknown gene and g.207058.CDS.2372 and unknown gene and g.207058.CDS.2202 and g.207058.CDS.2624 and g.207058.CDS.2914 and unknown gene and g.207058.CDS.2172 and g.207058.CDS.2061 and unknown gene and g.207058.CDS.721 and g.207058.CDS.1175 and unknown gene and g.207058.CDS.2031 and g.207058.CDS.2355 and g.207058.CDS.433 and g.207058.CDS.2816 and g.207058.CDS.1118.
- → RNA transcription in the cytosol. RNA transcription, encoded by unknown gene and g.207058.CDS.2152 and g.207058.CDS.2841 and g.207058.CDS.2793 and g.207058.CDS.2435 and g.207058.CDS.655 and unknown genes and g.207058.CDS.2515 and g.207058.CDS.735 and g.207058.CDS.496 and unknown gene and g.207058.CDS.1856.
Boundary reactions, cytosol, leaves the system: 2-(Hydroxymethyl)phenol; 4-Hydroxy-benzyl alcohol; 5-deoxyribose; 5-Methylthio-D-ribose; L-homocysteine.
Boundary reactions, cytosol, both ways: 4,5-dihydroxy-2,3-pentanedione; Produced biomass.
Boundary reactions, extracellular space, both ways: meso-2,6-Diaminoheptanedioate; 2-Demethylmenaquinone 8; 2-Oxobutanoate; 4-Aminobenzoate; 4-hydroxybenzoate; Tyr-194 of apo-glycogenin protein (primer for glycogen synthesis); acetate; acetaldehyde; Adenine; Adenosine; Adenosylcobalamin; AMP; L-arabinose; Arabinotriose; L-argininium(1+); Arsenobetaine; L-asparagine; L-aspartate(1-); calcium(2+); Cob(I)alamin; Cob(II)alamin; Cadmium; cellobiose; L-cysteinylglycine; chorismate; N,N-diacetylchitobiose; Citrate; Chloride; carbon dioxide; Co2+; chromate; cytosine; crotonobetaine; Cu2+; Cytidine; 2-deoxyadenosine; Deoxycytidine; Deoxyguanosine; Deoxyinosine; Deoxyuridine; Fe2+; Fe3+; Folate; Formate; D-Fructose; D-Galactose; D-Galacturonate; gamma-butyrobetaine; glycolaldehyde; D-glucose; D-glucuronate; L-glutamine; L-glutamate(1-); glycine betaine; Glycerol; glycolate; glycogen, structure 2 (glycogenin-1,6-{7[1,4-Glc], 4[1,4-Glc]}); glycogen, structure 4 (glycogenin-1,6-{2[1,4-Glc], [1,4-Glc]}); glycogen, structure 5 (glycogenin-2[1,4-Glc]); Guanosine; Oxidized glutathione; Guanine; proton; Hydrogen; Water; Hg2+; Hypoxanthine; Indole; Inosine; potassium; (R)-lactate; Lactose; L-lysinium(1+); Maltose; D-Mannose; Melibiose; methanol; L-methionine; magnesium; Mn2+; Menaquinone 8; Nitrogen; Sodium; Nicotinate; Nicotinamide; Ammonium; O2; octadecanoate (n-C18:0); octadecenoate (n-C18:1); Ornithine; Lead; pectins; L-phenylalanine; Protoheme; hydrogenphosphate; propionate; Diphosphate; L-proline; Putrescine; Ubiquinone-8; Raffinose; L-Rhamnose; Salicin; L-serine; Siroheme; sulfate; Spermidine; starch, structure 1 (1,6-{7[1,4-Glc], 4[1,4-Glc]}); starch, structure 2 (1,6-{2[1,4-Glc], [1,4-Glc]}); Succinate; Sucrose; Thiamin; L-threonine; Thymidine; L-tryptophan; uracil; Uridine; L-valine; Xanthine; aldehydo-D-xylose; Oat spelt xylan, MW 79200 (DOI: 10.1002/masy.200551405) = 528 xyl_D; Zinc.

Genes: g.207058.CDS.897, g.207058.CDS.2329, g.207058.CDS.2347, g.207058.CDS.164, g.207058.CDS.454, g.207058.CDS.747, g.207058.CDS.1202, g.207058.CDS.1016, g.207058.CDS.957, g.207058.CDS.1057, g.207058.CDS.1000, g.207058.CDS.2661, g.207058.CDS.1217, g.207058.CDS.1523, g.207058.CDS.242, g.207058.CDS.2484, g.207058.CDS.1240, g.207058.CDS.3168, g.207058.CDS.552, g.207058.CDS.1300, g.207058.CDS.2071, g.207058.CDS.327, g.207058.CDS.1667, g.207058.CDS.2364, g.207058.CDS.2982, g.207058.CDS.2154, g.207058.CDS.2757, g.207058.CDS.2259, g.207058.CDS.1696, g.207058.CDS.2738, g.207058.CDS.810, g.207058.CDS.2876, g.207058.CDS.430, g.207058.CDS.1421, g.207058.CDS.2657, g.207058.CDS.2065, g.207058.CDS.2167, g.207058.CDS.2340, g.207058.CDS.2979, g.207058.CDS.2977, g.207058.CDS.2692, g.207058.CDS.2412, g.207058.CDS.2486, g.207058.CDS.2855, g.207058.CDS.1239, g.207058.CDS.749, g.207058.CDS.2119, g.207058.CDS.2823, g.207058.CDS.3025, g.207058.CDS.947, g.207058.CDS.2936, g.207058.CDS.2557, g.207058.CDS.2050, g.207058.CDS.2366, g.207058.CDS.2852, g.207058.CDS.3013, g.207058.CDS.894, g.207058.CDS.2836, g.207058.CDS.2083, g.207058.CDS.814, g.207058.CDS.1112, g.207058.CDS.2767, g.207058.CDS.2290, g.207058.CDS.2216, g.207058.CDS.903, g.207058.CDS.920, g.207058.CDS.2256, g.207058.CDS.1570, g.207058.CDS.334, g.207058.CDS.1683, g.207058.CDS.938, g.207058.CDS.1245, g.207058.CDS.1411, g.207058.CDS.2921, g.207058.CDS.441, g.207058.CDS.2464, g.207058.CDS.2496, g.207058.CDS.2372, g.207058.CDS.2202, g.207058.CDS.2624, g.207058.CDS.2914, g.207058.CDS.2172, g.207058.CDS.2061, g.207058.CDS.721, g.207058.CDS.1175, g.207058.CDS.2031, g.207058.CDS.2355, g.207058.CDS.433, g.207058.CDS.2816, g.207058.CDS.1118, g.207058.CDS.2152, g.207058.CDS.2841, g.207058.CDS.2793, g.207058.CDS.2435, g.207058.CDS.655, g.207058.CDS.2515, g.207058.CDS.735, g.207058.CDS.496, g.207058.CDS.1856